Starch and sucrose metabolism in Riemerella anatipestifer RA-CH-1
Subsystem of Path2Models BMID000000142288, a genome-scale metabolic model of Riemerella anatipestifer RA-CH-1. It holds 5 reactions and 5 genes.
The model assigns no subsystems; reactions are grouped by the KEGG pathway of their KEGG reaction, so a group may be only a fragment of its pathway. Arrows are two-way because the pipeline did not curate directions.

reaction | equation | compartment | EC | gene rule | PMID
alpha-D-Glucose 6-phosphate ketol-isomerase | beta-D-fructofuranose 6-phosphate(2-) <=> alpha-D-glucose 6-phosphate(2-) | intracellular | 5.3.1.9 | B739_1120 | -
ATP:alpha-D-glucose 6-phosphotransferase | H(+) + alpha-D-glucose 6-phosphate(2-) + ADP <=> ATP + alpha-D-glucose | intracellular | 2.7.1.1, 2.7.1.2 | B739_0320 or B739_0535 | -
alpha-D-Glucose 6-phosphate phosphohydrolase | H2O + alpha-D-glucose 6-phosphate(2-) <=> phosphate + alpha-D-glucose | intracellular | 3.1.3.9 | B739_0320 or B739_0535 | -
UDP-glucose:NAD+ 6-oxidoreductase | H2O + UDP-D-glucose(2-) + 2 NAD(+) <=> 3 H(+) + 2 NADH(2-) + UDP-alpha-D-glucuronate(3-) | intracellular | 1.1.1.22 | B739_0382 | -
ADP-glucose:1,4-alpha-D-glucan 4-alpha-D-glucosyltransferase | linear maltodextrin + ADP <=> ADP-D-glucose + linear maltodextrin | intracellular | 2.4.1.21 | B739_0225 | -

Genes: B739_1120, B739_0320, B739_0535, B739_0382, B739_0225